Pseudomonas_SEED_model (YongNie-PKU/GSMM-models): Reactions with no subsystem (part 2 of 3)
Organism: an organism or community that the file does not name
389 reactions and 308 genes.

reaction | equation | compartment | EC | gene rule | PMID
rxn12637_c0: aminopeptidase | H2O + gly-asp-L ⇌ Glycine + L-Aspartate | cytosol_0 | 3.4.13.18 | (ENSB:aaxIlmqovkGnDwT or ENSB:IpblK-XnleviAZs) or ENSB:ZrTnBVPyW1uKSh3 or ENSB:VEqwASXa3AGEeu7 | -
rxn12846_c0: Gly-Phe aminopeptidase | H2O + Gly-Phe ⇌ Glycine + L-Phenylalanine | cytosol_0 | 3.4.11.2 | (ENSB:aaxIlmqovkGnDwT or ENSB:IpblK-XnleviAZs) or ENSB:ZrTnBVPyW1uKSh3 or ENSB:VEqwASXa3AGEeu7 | -
rxn12641_c0: aminopeptidase | H2O + L-alanylglycine ⇌ Glycine + L-Alanine | cytosol_0 | 3.4.13.18 | (ENSB:IpblK-XnleviAZs or ENSB:aaxIlmqovkGnDwT) or ENSB:ZrTnBVPyW1uKSh3 or ENSB:VEqwASXa3AGEeu7 | -
rxn12847_c0: Gly-Try aminopeptidase | H2O + Gly-Tyr ⇌ Glycine + L-Tyrosine | cytosol_0 | 3.4.11.2 | (ENSB:IpblK-XnleviAZs or ENSB:aaxIlmqovkGnDwT) or ENSB:ZrTnBVPyW1uKSh3 or ENSB:VEqwASXa3AGEeu7 | -
rxn12646_c0: aminopeptidase | H2O + Gly-Gln ⇌ Glycine + L-Glutamine | cytosol_0 | 3.4.13.18 | (ENSB:aaxIlmqovkGnDwT or ENSB:IpblK-XnleviAZs) or ENSB:ZrTnBVPyW1uKSh3 or ENSB:VEqwASXa3AGEeu7 | -
rxn12634_c0: methionyl aminopeptidase | H2O + gly-glu-L ⇌ L-Glutamate + Glycine | cytosol_0 | - | (ENSB:IpblK-XnleviAZs or ENSB:aaxIlmqovkGnDwT) or ENSB:ZrTnBVPyW1uKSh3 or ENSB:VEqwASXa3AGEeu7 | -
rxn01210_c0: 10-Formyltetrahydrofolate:L-glutamate ligase (ADP-forming) | ATP + L-Glutamate + 10-Formyltetrahydrofolate → ADP + Phosphate + H+ + 10-Formyl-THF-L-glutamate | cytosol_0 | 6.3.2.12, 6.3.2.17 | ENSB:HURVDZomGzw6yZ7 and ENSB:HURVDZomGzw6yZ7 | -
rxn12640_c0: methionyl aminopeptidase | H2O + ala-L-glu-L ⇌ L-Glutamate + L-Alanine | cytosol_0 | - | (ENSB:aaxIlmqovkGnDwT or ENSB:IpblK-XnleviAZs) or ENSB:ZrTnBVPyW1uKSh3 or ENSB:VEqwASXa3AGEeu7 | -
rxn02339_c0: 4-Hydroxy-L-glutamate:2-oxoglutarate aminotransferase | 2-Oxoglutarate + 4-Hydroxy-L-glutamate ⇌ L-Glutamate + 4-Hydroxy-2-oxoglutarate | cytosol_0 | 2.6.1.23 | ENSB:f6h6NBqaRyRsK8A or ENSB:RFdPtflrnjRnNIY or ENSB:U9WRHZn1zeVqXPv or ENSB:BNyVZKNdW1kdIxz or ENSB:dvG1aahNwvvP0NQ | -
rxn02792_c0: gamma glutamyltranspeptidase family protein | L-Glutamate + H+ + L-3-Cyanoalanine → H2O + CO2 + gamma-Glutamyl-3-aminopropiononitrile | cytosol_0 | 2.3.2.2 | ENSB:pyROUeXtwWP1V4G or ENSB:BIvkn9pOuzFsKxF | -
rxn00181_c0: ATP:L-glutamate 1-phosphotransferase | ATP + L-Glutamate + H+ ⇌ ADP + L-Glutamyl 1-phosphate | cytosol_0 | 2.7.2.13 | ENSB:EwPDug5bhFldZmF | -
rxn12644_c0: methionyl aminopeptidase | H2O + ala-L-Thr-L ⇌ L-Alanine + L-Threonine | cytosol_0 | - | (ENSB:IpblK-XnleviAZs or ENSB:aaxIlmqovkGnDwT) or ENSB:ZrTnBVPyW1uKSh3 or ENSB:VEqwASXa3AGEeu7 | -
rxn12639_c0: aminopeptidase | H2O + Ala-Gln ⇌ L-Alanine + L-Glutamine | cytosol_0 | 3.4.13.18 | (ENSB:aaxIlmqovkGnDwT or ENSB:IpblK-XnleviAZs) or ENSB:ZrTnBVPyW1uKSh3 or ENSB:VEqwASXa3AGEeu7 | -
rxn12633_c0: aminopeptidase | H2O + ala-L-asp-L ⇌ L-Alanine + L-Aspartate | cytosol_0 | 3.4.13.18 | (ENSB:aaxIlmqovkGnDwT or ENSB:IpblK-XnleviAZs) or ENSB:ZrTnBVPyW1uKSh3 or ENSB:VEqwASXa3AGEeu7 | -
rxn12642_c0: aminopeptidase | H2O + Ala-His ⇌ L-Alanine + L-Histidine | cytosol_0 | 3.4.13.18 | (ENSB:IpblK-XnleviAZs or ENSB:aaxIlmqovkGnDwT) or ENSB:ZrTnBVPyW1uKSh3 or ENSB:VEqwASXa3AGEeu7 | -
rxn12636_c0: methionyl aminopeptidase | H2O + H+ + met-L-ala-L ⇌ L-Alanine + L-Methionine | cytosol_0 | - | (ENSB:IpblK-XnleviAZs or ENSB:aaxIlmqovkGnDwT) or ENSB:ZrTnBVPyW1uKSh3 or ENSB:VEqwASXa3AGEeu7 | -
rxn12635_c0: aminopeptidase | H2O + Gly-Met ⇌ Glycine + L-Methionine | cytosol_0 | 3.4.13.18 | (ENSB:aaxIlmqovkGnDwT or ENSB:IpblK-XnleviAZs) or ENSB:ZrTnBVPyW1uKSh3 or ENSB:VEqwASXa3AGEeu7 | -
rxn12845_c0: Gly-Leu aminopeptidase | H2O + Gly-Leu ⇌ Glycine + L-Leucine | cytosol_0 | 3.4.11.2 | (ENSB:aaxIlmqovkGnDwT or ENSB:IpblK-XnleviAZs) or ENSB:ZrTnBVPyW1uKSh3 or ENSB:VEqwASXa3AGEeu7 | -
rxn03094_c0: Glycodeoxycholate amidohydrolase | H2O + Glycodeoxycholate ⇌ Glycine + Deoxycholate | cytosol_0 | 3.5.1.24 | ENSB:d-S8Wb7LV8h-UOL or ENSB:ybd8izJe62JQ-LU | -
rxn12645_c0: methionyl aminopeptidase | H2O + gly-asn-L ⇌ Glycine + L-Asparagine | cytosol_0 | - | (ENSB:aaxIlmqovkGnDwT or ENSB:IpblK-XnleviAZs) or ENSB:ZrTnBVPyW1uKSh3 or ENSB:VEqwASXa3AGEeu7 | -
rxn03095_c0: Taurodeoxycholate amidohydrolase | H2O + Taurodeoxycholate ⇌ Taurine + Deoxycholate | cytosol_0 | 3.5.1.24 | ENSB:ybd8izJe62JQ-LU or ENSB:d-S8Wb7LV8h-UOL | -
rxn01854_c0: N(alpha)-Benzyloxycarbonyl-L-leucine urethanehydrolase | H2O + H+ + N(alpha)-Benzyloxycarbonyl-L-leucine ⇌ CO2 + L-Leucine + Phenylcarbinol | cytosol_0 | 3.5.1.64 | ENSB:xfOY80ixZS0rc9n | -
rxn00859_c0: L-Histidinol:NAD+ oxidoreductase | H2O + 2 NAD + L-Histidinol ⇌ 2 NADH + 3 H+ + L-Histidine | cytosol_0 | 1.1.1.23 | ENSB:MK0Vrty_M9t6pwa | -
rxn09310_c0: thiazole phosphate synthesis | ATP + L-Tyrosine + L-Cysteine + 1-deoxy-D-xylulose5-phosphate → H2O + CO2 + PPi + AMP + L-Alanine + 2 H+ + 4-Methyl-5--2-phosphoethyl-thiazole + 4-Hydroxy-benzylalcohol | cytosol_0 | - | unknown genes and ENSB:Lz9ZBTL2LWnYokZ and unknown gene and ENSB:jaM75QFGmi2eO-U and ENSB:PpZVdTycN8PDogj | -
rxn04989_c0: L phenylalanine tetrahydrobiopterin oxygen oxidoreductase4 hydroxylating | O2 + L-Phenylalanine + Tetrahydrobiopterin → L-Tyrosine + 4a-Hydroxytetrahydrobiopterin | cytosol_0 | 1.14.16.1 | ENSB:JvpjnAAOaJZ3Lm_ | -
rxn03236_c0: 4a-hydroxytetrahydrobiopterin hydro-lyase | 4a-Hydroxytetrahydrobiopterin ⇌ H2O + Dihydrobiopterin | cytosol_0 | 4.2.1.96 | ENSB:QgtgYF1W38boTUL | -
rxn08976_c0: quinone reductase | NADH + H+ + 2-Demethylmenaquinone 8 → NAD + 2-Demethylmenaquinol 8 | cytosol_0 | 1.6.5.2, 1.6.5.3 | ENSB:m6bVM-TP-Yn--XS or ENSB:NhL0FtLD5kDvdUM or ENSB:2dadmyEFw4rAA20 | -
rxn08657_c0: Glycolate oxidase | Glycolate + 2-Demethylmenaquinone 8 → Glyoxalate + 2-Demethylmenaquinol 8 | cytosol_0 | - | ENSB:YCTXdlxeeII_KgA and ENSB:AMl0hcJHVvnX09V and ENSB:7KbEyreziWFICLY | -
rxn05734_c0: aldehyde dehydrogenase (glyoxylate, NAD) | H2O + NAD + Glyoxalate ⇌ NADH + 2 H+ + Oxalate | cytosol_0 | - | ENSB:cvJtXze1g_wYa7i or ENSB:aT86pMj2N4Monb3 or ENSB:lde7IiTHxbGjAi3 or ENSB:KwThR248wSdX-AX or ENSB:6oyIBZUYpSvnXc3 or ENSB:1RW2A54akGHpZNy or ENSB:8Q7-iTIONwn9Tju or ENSB:nsUcPu6pHuDV6Cs or ENSB:PwGPiPMU5P5ECVj | -
rxn08655_c0: Glycolate oxidase | Glycolate + Ubiquinone-8 ⇌ Glyoxalate + Ubiquinol-8 | cytosol_0 | - | ENSB:YCTXdlxeeII_KgA and ENSB:AMl0hcJHVvnX09V and ENSB:7KbEyreziWFICLY | -
rxn10094_c0: S-adenosylmethione:2-demethylmenaquinone methyltransferase | S-Adenosyl-L-methionine + 2-Demethylmenaquinone 8 → H+ + Menaquinone 8 + S-Adenosyl-homocysteine | cytosol_0 | - | unknown gene | -
rxn06570_c0: S-Adenosyl-L-methionine:calmodulin-L-lysine N6-methyltransferase | S-Adenosyl-L-methionine + Calmodulin L-lysine ⇌ S-Adenosyl-homocysteine + H+ + Calmodulin N6-methyl-L-lysine | cytosol_0 | 2.1.1.60 | ENSB:mb-gxhkMChbwH-A | -
rxn04016_c0: S adenosyl L methionine E prop 1 ene 1 2 3 tricarboxylate 2 O methyltransferase | S-Adenosyl-L-methionine + trans-Aconitate ⇌ S-Adenosyl-homocysteine + (E)-3-(Methoxycarbonyl)pent-2-enedioate | cytosol_0 | 2.1.1.144 | ENSB:1bFHha0nayKurYo | -
rxn13661_c0: S-adenosylmethione:2-demthylmenaquinone methyltransferase (menaquinone 7) | H+ + Menaquinone 7 + S-Adenosyl-homocysteine → 2dmmq7 + S-Adenosyl-L-methionine | cytosol_0 | - | unknown gene | -
rxn08180_c0: Biotin synthase | S-Adenosyl-L-methionine + S + Dethiobiotin → L-Methionine + H+ + BIOT + 5'-Deoxyadenosine | cytosol_0 | 2.8.1.6 | ENSB:BopgQVqHuVxxwpC | -
rxn06734_c0: Biotin:apo-[propionyl-CoA:carbon-dioxide ligase (ADP-forming)] | ATP + BIOT + Apo-[propionyl-CoA-carboxylase (ATP-hydrolysing)] ⇌ PPi + AMP + H+ + Holo-[propionyl-CoA-carboxylase (ATP-hydrolysing)] | cytosol_0 | 6.3.4.10 | ENSB:zBFtykMsDn3Drh9 | -
rxn11944_c0: Methyltransferase | S-Adenosyl-L-methionine + Tetrahydropteroyltri-L-glutamate → S-Adenosyl-homocysteine + H+ + 5-Methyltetrahydropteroyltri-L-glutamate | cytosol_0 | 2.1.1.- | ENSB:yGvsALk46-UMco9 or ENSB:8qSaxyEoFgL8Vbm | -
rxn05267_c0: 1 4 dihydroxy 2 naphthoate octaprenyltransferase | PPi + H+ + NADH + CO2 + 2dmmq7 → NAD + all-trans-Heptaprenyl diphosphate + 1-4-Dihydroxy-2-naphthoate | cytosol_0 | - | unknown gene | -
rxn12008_c0: rxn12008 | Isopentenyldiphosphate + all-trans-Heptaprenyl diphosphate → Farnesylfarnesylgeraniol + PPi + H+ | cytosol_0 | 2.5.1.- | unknown gene | -
rxn08971_c0: NADH dehydrogenase (menaquinone-8 & 0 protons) | NADH + H+ + Menaquinone 8 → NAD + Menaquinol 8 | cytosol_0 | 1.6.5.3 | ENSB:m6bVM-TP-Yn--XS or ENSB:NhL0FtLD5kDvdUM or ENSB:2dadmyEFw4rAA20 | -
rxn08901_c0: Malate dehydrogenase (menaquinone 8 as acceptor) | L-Malate + Menaquinone 8 → Oxaloacetate + Menaquinol 8 | cytosol_0 | 1.1.99.16 | ENSB:wBZRUYRLmgJtVlE or ENSB:049aL7UkiSZg_QG | -
rxn08793_c0: L-Lactate dehydrogenase (menaquinone) | L-Lactate + Menaquinone 8 → Pyruvate + Menaquinol 8 | cytosol_0 | 1.1.2.3 | ENSB:gc2kZB780rQXMEZ | -
rxn02185_c0: 2-Acetolactate pyruvate-lyase (carboxylating) | TPP + ALCTT ⇌ Pyruvate + 2-Hydroxyethyl-ThPP | cytosol_0 | 2.2.1.6 | ENSB:DCSSfX0Ffoq9bC9 and (ENSB:2-YH4yDLA4lPmQC or ENSB:tYw4TkxLyd_YX22) | -
rxn03194_c0: (S)-2-Aceto-2-hydroxybutanoate pyruvate-lyase (carboxylating) | 2-Oxobutyrate + 2-Hydroxyethyl-ThPP ⇌ TPP + 2-Aceto-2-hydroxybutanoate | cytosol_0 | 2.2.1.6 | ENSB:DCSSfX0Ffoq9bC9 and (ENSB:tYw4TkxLyd_YX22 or ENSB:2-YH4yDLA4lPmQC) | -
rxn08656_c0: Glycolate oxidase | Glycolate + Menaquinone 8 → Glyoxalate + Menaquinol 8 | cytosol_0 | - | ENSB:AMl0hcJHVvnX09V and ENSB:YCTXdlxeeII_KgA and ENSB:7KbEyreziWFICLY | -
rxn09113_c0: Phosphatidylglycerol synthase (n-C18:0) | Glycerol-3-phosphate + CDP-1,2-dioctadecanoylglycerol ⇌ CMP + Phosphatidylglycerophosphate dioctadecanoyl | cytosol_0 | 2.7.8.5 | ENSB:Mlxvj2m0ulGeqJb | -
rxn09106_c0: phosphatidylglycerol phosphate phosphatase (n-C18:0) | H2O + Phosphatidylglycerophosphate dioctadecanoyl → Phosphate + H+ + Phosphatidylglycerol dioctadecanoyl | cytosol_0 | 3.1.3.27 | ENSB:DD2djryEGlMukQE | -
rxn10336_c0: stearoyl-cardiolipin synthase | 2 Phosphatidylglycerol dioctadecanoyl → Glycerol + Stearoylcardiolipin (B. subtilis) | cytosol_0 | - | unknown gene | -
rxn08820_c0: Lysophospholipase L2 (2-acylglycerophosphotidate, n-C16:0) | H2O + 2-hexadecanoyl-sn-glycerol 3-phosphate ⇌ 2 H+ + Glycerol-3-phosphate + Palmitate | cytosol_0 | 3.1.1.5 | ENSB:Cf0GE7V3GXpdWh1 or ENSB:kb0FKeDxeIgIpbU | -
rxn08547_c0: glycerol-3-phosphate acyltransferase (C14:0) | Glycerol-3-phosphate + Myristoyl-ACP → ACP + 1-tetradecanoyl-sn-glycerol 3-phosphate | cytosol_0 | 2.3.1.15 | ENSB:d7MqDFlZ3dqhvQE | -
rxn08552_c0: glycerol-3-phosphate acyltransferase (C18:1) | 2 H+ + Glycerol-3-phosphate + Octadecenoyl-ACP → ACP + 1-octadec-11-enoyl-sn-glycerol 3-phosphate | cytosol_0 | 2.3.1.15 | ENSB:d7MqDFlZ3dqhvQE | -
rxn09110_c0: Phosphatidylglycerol synthase (n-C14:1) | Glycerol-3-phosphate + CDP-1,2-ditetradec-7-enoylglycerol ⇌ CMP + Phosphatidylglycerophosphate ditetradec-7-enoyl | cytosol_0 | 2.7.8.5 | ENSB:Mlxvj2m0ulGeqJb | -
rxn09103_c0: phosphatidylglycerol phosphate phosphatase (n-C14:1) | H2O + Phosphatidylglycerophosphate ditetradec-7-enoyl → Phosphate + H+ + Phosphatidylglycerol ditetradec-7-enoyl | cytosol_0 | 3.1.3.27 | ENSB:DD2djryEGlMukQE | -
rxn08818_c0: Lysophospholipase L2 (2-acylglycerophosphotidate, n-C14:0) | H2O + 2-tetradecanoyl-sn-glycerol 3-phosphate ⇌ 2 H+ + Glycerol-3-phosphate + Myristic acid | cytosol_0 | 3.1.1.5 | ENSB:kb0FKeDxeIgIpbU or ENSB:Cf0GE7V3GXpdWh1 | -
rxn08548_c0: glycerol-3-phosphate acyltransferase (C14:1) | 2 H+ + Glycerol-3-phosphate + Tetradecenoyl-ACP → ACP + 1-tetradec-7-enoyl-sn-glycerol 3-phosphate | cytosol_0 | 2.3.1.15 | ENSB:d7MqDFlZ3dqhvQE | -
rxn08798_c0: Lysophospholipase L1 (2-acylglycerophosphotidate, n-C14:1) (periplasm) | H2O + 1-tetradec-7-enoyl-sn-glycerol 3-phosphate → 2 H+ + Glycerol-3-phosphate + tetradecenoate | cytosol_0 | 3.1.1.5 | ENSB:Cf0GE7V3GXpdWh1 or ENSB:kb0FKeDxeIgIpbU | -
rxn10202_c0: glycerol 3 phosphate acyl coa acyltransferase 16 0 | H+ + Glycerol-3-phosphate + Palmitoyl-CoA → CoA + 1-hexadecanoyl-sn-glycerol 3-phosphate | cytosol_0 | 2.3.1.15 | ENSB:d7MqDFlZ3dqhvQE | -
rxn09109_c0: Phosphatidylglycerol synthase (n-C14:0) | Glycerol-3-phosphate + CDP-1,2-ditetradecanoylglycerol ⇌ CMP + Phosphatidylglycerophosphate ditetradecanoyl | cytosol_0 | 2.7.8.5 | ENSB:Mlxvj2m0ulGeqJb | -
rxn09102_c0: phosphatidylglycerol phosphate phosphatase (n-C14:0) | H2O + Phosphatidylglycerophosphate ditetradecanoyl → Phosphate + H+ + Phosphatidylglycerol ditetradecanoyl | cytosol_0 | 3.1.3.27 | ENSB:DD2djryEGlMukQE | -
rxn08550_c0: glycerol-3-phosphate acyltransferase (C16:1) | 2 H+ + Glycerol-3-phosphate + Hexadecenoyl-ACP → ACP + 1-hexadec-9-enoyl-sn-glycerol 3-phosphate | cytosol_0 | 2.3.1.15 | ENSB:d7MqDFlZ3dqhvQE | -
rxn08800_c0: Lysophospholipase L1 (2-acylglycerophosphotidate, n-C16:1) (periplasm) | H2O + 1-hexadec-9-enoyl-sn-glycerol 3-phosphate ⇌ 2 H+ + Glycerol-3-phosphate + hexadecenoate | cytosol_0 | 3.1.1.5 | ENSB:Cf0GE7V3GXpdWh1 or ENSB:kb0FKeDxeIgIpbU | -
rxn08549_c0: glycerol-3-phosphate acyltransferase (C16:0) | 2 H+ + Glycerol-3-phosphate + Palmitoyl-ACP → ACP + 1-hexadecanoyl-sn-glycerol 3-phosphate | cytosol_0 | 2.3.1.15 | ENSB:d7MqDFlZ3dqhvQE | -
rxn10261_c0: isotetradecanoyl-CDPdiacylglycerol:sn-glycerol-3-phosphate 3-phosphatidyltransferase | Glycerol-3-phosphate + CDP-1,2-diisotetradecanoylglycerol ⇌ CMP + Diisotetradecanoylphosphatidylglycerophosphate | cytosol_0 | 2.7.8.5 | ENSB:Mlxvj2m0ulGeqJb | -
rxn10267_c0: isotetradecanoyl-Phosphatidylglycerophosphate phosphohydrolase | H2O + Diisotetradecanoylphosphatidylglycerophosphate → Phosphate + H+ + Diisotetradecanoylphosphatidylglycerol | cytosol_0 | 3.1.3.27 | ENSB:DD2djryEGlMukQE | -
rxn09108_c0: Phosphatidylglycerol synthase (n-C12:0) | Glycerol-3-phosphate + CDP-1,2-didodecanoylglycerol ⇌ CMP + Phosphatidylglycerophosphate didodecanoyl | cytosol_0 | 2.7.8.5 | ENSB:Mlxvj2m0ulGeqJb | -
rxn09101_c0: phosphatidylglycerol phosphate phosphatase (n-C14:0) | H2O + Phosphatidylglycerophosphate didodecanoyl → Phosphate + H+ + Phosphatidylglycerol didodecanoyl | cytosol_0 | 3.1.3.27 | ENSB:DD2djryEGlMukQE | -
rxn09112_c0: Phosphatidylglycerol synthase (n-C16:1) | Glycerol-3-phosphate + CDP-1,2-dihexadec-9-enoylglycerol ⇌ CMP + Phosphatidylglycerophosphate dihexadec-9-enoyl | cytosol_0 | 2.7.8.5 | ENSB:Mlxvj2m0ulGeqJb | -
rxn09105_c0: phosphatidylglycerol phosphate phosphatase (n-C16:1) | H2O + Phosphatidylglycerophosphate dihexadec-9-enoyl → Phosphate + H+ + Phosphatidylglycerol dihexadec-9-enoyl | cytosol_0 | 3.1.3.27 | ENSB:DD2djryEGlMukQE | -
rxn08807_c0: Lysophospholipase L1 (2-acylglycerophosphoethanolamine, n-C16:1) (periplasm) | H2O + 1-Acyl-sn-glycero-3-phosphoethanolamine hexadec-9-enoyl ⇌ H+ + Glycerophosphoethanolamine + hexadecenoate | cytosol_0 | 3.1.1.5 | ENSB:kb0FKeDxeIgIpbU or ENSB:Cf0GE7V3GXpdWh1 | -
rxn08838_c0: Lysophospholipase L2 (2-acylglycerophosphoethanolamine, n-C12:0) | H2O + 2-Acyl-sn-glycero-3-phosphoethanolamine dodecanoyl ⇌ H+ + Glycerophosphoethanolamine + ddca | cytosol_0 | 3.1.1.5 | ENSB:kb0FKeDxeIgIpbU or ENSB:Cf0GE7V3GXpdWh1 | -
rxn08809_c0: Lysophospholipase L1 (2-acylglycerophosphoethanolamine, n-C18:1) (periplasm) | H2O + L-2-Lysophosphatidylethanolamine ⇌ H+ + Glycerophosphoethanolamine + octadecenoate | cytosol_0 | 3.1.1.5 | ENSB:Cf0GE7V3GXpdWh1 or ENSB:kb0FKeDxeIgIpbU | -
rxn08841_c0: Lysophospholipase L2 (2-acylglycerophosphoethanolamine, n-C16:0) | H2O + 2-Acyl-sn-glycero-3-phosphoethanolamine (n-C16:0) ⇌ H+ + Palmitate + Glycerophosphoethanolamine | cytosol_0 | 3.1.1.5 | ENSB:Cf0GE7V3GXpdWh1 or ENSB:kb0FKeDxeIgIpbU | -
rxn08813_c0: Lysophospholipase L1 (2-acylglycerophosphoglycerol, n-C16:0) (periplasm) | H2O + 1-Acyl-sn-glycero-3-phosphoglycerol hexadecanoyl ⇌ H+ + Palmitate + Glycerophosphoglycerol | cytosol_0 | 3.1.1.5 | ENSB:Cf0GE7V3GXpdWh1 or ENSB:kb0FKeDxeIgIpbU | -
rxn08848_c0: Lysophospholipase L2 (2-acylglycerophosphoglycerol, n-C16:0) | H2O + 2-Acyl-sn-glycero-3-phosphoglycerol hexadecanoyl ⇌ H+ + Palmitate + Glycerophosphoglycerol | cytosol_0 | 3.1.1.5 | ENSB:kb0FKeDxeIgIpbU or ENSB:Cf0GE7V3GXpdWh1 | -
rxn08806_c0: Lysophospholipase L1 (2-acylglycerophosphoethanolamine, n-C16:0) (periplasm) | H2O + 1-Acyl-sn-glycero-3-phosphoethanolamine hexadecanoyl ⇌ H+ + Palmitate + Glycerophosphoethanolamine | cytosol_0 | 3.1.1.5 | ENSB:Cf0GE7V3GXpdWh1 or ENSB:kb0FKeDxeIgIpbU | -
rxn08844_c0: Lysophospholipase L2 (2-acylglycerophosphoethanolamine, n-C18:1) | H2O + 2-Acyl-sn-glycero-3-phosphoethanolamine octadec-11-enoyl ⇌ H+ + Glycerophosphoethanolamine + octadecenoate | cytosol_0 | 3.1.1.5 | ENSB:kb0FKeDxeIgIpbU or ENSB:Cf0GE7V3GXpdWh1 | -
rxn08839_c0: Lysophospholipase L2 (2-acylglycerophosphoethanolamine, n-C14:0) | H2O + 2-Acyl-sn-glycero-3-phosphoethanolamine tetradecanoyl ⇌ H+ + Glycerophosphoethanolamine + Myristic acid | cytosol_0 | 3.1.1.5 | ENSB:Cf0GE7V3GXpdWh1 or ENSB:kb0FKeDxeIgIpbU | -
rxn08843_c0: Lysophospholipase L2 (2-acylglycerophosphoethanolamine, n-C18:0) | H2O + 2-Acyl-sn-glycero-3-phosphoethanolamine (n-C18:0) ⇌ H+ + Glycerophosphoethanolamine + ocdca | cytosol_0 | 3.1.1.5 | ENSB:Cf0GE7V3GXpdWh1 or ENSB:kb0FKeDxeIgIpbU | -
rxn08804_c0: Lysophospholipase L1 (2-acylglycerophosphoethanolamine, n-C14:0) (periplasm) | H2O + 1-Acyl-sn-glycero-3-phosphoethanolamine tetradecanoyl ⇌ H+ + Glycerophosphoethanolamine + Myristic acid | cytosol_0 | 3.1.1.5 | ENSB:Cf0GE7V3GXpdWh1 or ENSB:kb0FKeDxeIgIpbU | -
rxn08803_c0: Lysophospholipase L1 (2-acylglycerophosphoethanolamine, n-C12:0) (periplasm) | H2O + 1-Acyl-sn-glycero-3-phosphoethanolamine dodecanoyl ⇌ H+ + Glycerophosphoethanolamine + ddca | cytosol_0 | 3.1.1.5 | ENSB:kb0FKeDxeIgIpbU or ENSB:Cf0GE7V3GXpdWh1 | -
rxn08805_c0: Lysophospholipase L1 (2-acylglycerophosphoethanolamine, n-C14:1) (periplasm) | H2O + 1-Acyl-sn-glycero-3-phosphoethanolamine tetradec-7-enoyl ⇌ H+ + Glycerophosphoethanolamine + tetradecenoate | cytosol_0 | 3.1.1.5 | ENSB:Cf0GE7V3GXpdWh1 or ENSB:kb0FKeDxeIgIpbU | -
rxn08842_c0: Lysophospholipase L2 (2-acylglycerophosphoethanolamine, n-C16:1) | H2O + 2-Acyl-sn-glycero-3-phosphoethanolamine hexadec-9-enoyl ⇌ H+ + Glycerophosphoethanolamine + hexadecenoate | cytosol_0 | 3.1.1.5 | ENSB:kb0FKeDxeIgIpbU or ENSB:Cf0GE7V3GXpdWh1 | -
rxn08814_c0: Lysophospholipase L1 (2-acylglycerophosphoglycerol, n-C16:1) (periplasm) | H2O + 1-Acyl-sn-glycero-3-phosphoglycerol hexadec-9-enoyl ⇌ H+ + Glycerophosphoglycerol + hexadecenoate | cytosol_0 | 3.1.1.5 | ENSB:kb0FKeDxeIgIpbU or ENSB:Cf0GE7V3GXpdWh1 | -
rxn08669_c0: Glycerophosphodiester phosphodiesterase (Glycerophosphoglycerol) | H2O + Glycerophosphoglycerol → H+ + Glycerol-3-phosphate + Glycerol | cytosol_0 | 3.1.4.46 | ENSB:CmU6JmblDCTH_mA | -
rxn08845_c0: Lysophospholipase L2 (2-acylglycerophosphoglycerol, n-C12:0) | H2O + 2-Acyl-sn-glycero-3-phosphoglycerol dodecanoyl ⇌ H+ + ddca + Glycerophosphoglycerol | cytosol_0 | 3.1.1.5 | ENSB:kb0FKeDxeIgIpbU or ENSB:Cf0GE7V3GXpdWh1 | -
rxn08810_c0: Lysophospholipase L1 (2-acylglycerophosphoglycerol, n-C12:0) (periplasm) | H2O + 1-Acyl-sn-glycero-3-phosphoglycerol dodecanoyl ⇌ H+ + ddca + Glycerophosphoglycerol | cytosol_0 | 3.1.1.5 | ENSB:Cf0GE7V3GXpdWh1 or ENSB:kb0FKeDxeIgIpbU | -
rxn08815_c0: Lysophospholipase L1 (2-acylglycerophosphoglycerol, n-C18:0) (periplasm) | H2O + 1-Acyl-sn-glycero-3-phosphoglycerol octadecanoyl ⇌ H+ + ocdca + Glycerophosphoglycerol | cytosol_0 | 3.1.1.5 | ENSB:Cf0GE7V3GXpdWh1 or ENSB:kb0FKeDxeIgIpbU | -
rxn08850_c0: Lysophospholipase L2 (2-acylglycerophosphoglycerol, n-C18:0) | H2O + 2-Acyl-sn-glycero-3-phosphoglycerol octadecanoyl ⇌ H+ + ocdca + Glycerophosphoglycerol | cytosol_0 | 3.1.1.5 | ENSB:kb0FKeDxeIgIpbU or ENSB:Cf0GE7V3GXpdWh1 | -
rxn09128_c0: Phospholipase A1 (phosphatidate, n-C18:0) (periplasm) | 2-octadecanoyl-sn-glycerol 3-phosphate + ocdca + H+ → 1,2-dioctadecanoyl-sn-glycerol 3-phosphate + H2O | cytosol_0 | 3.1.1.32 | unknown gene | -
rxn08311_c0: CDP-diacylglycerol synthetase (n-C18:0) | CTP + 1,2-dioctadecanoyl-sn-glycerol 3-phosphate ⇌ PPi + H+ + CDP-1,2-dioctadecanoylglycerol | cytosol_0 | 2.7.7.41 | ENSB:6hYjOWAI0aQFQuj | -
rxn09210_c0: Phosphatidylserine syntase (n-C18:0) | L-Serine + CDP-1,2-dioctadecanoylglycerol → CMP + 2 H+ + phosphatidylserine dioctadecanoyl | cytosol_0 | 2.7.8.8 | ENSB:ANLbBkUAAStwTyy or ENSB:hucEtHlNqcI5y5Y | -
rxn09202_c0: Phosphatidylserine decarboxylase (n-C18:0) | 2 H+ + phosphatidylserine dioctadecanoyl ⇌ CO2 + phosphatidylethanolamine dioctadecanoyl | cytosol_0 | 4.1.1.65 | ENSB:uo_7fuDoPYBdwSK | -
rxn08299_c0: diacylglycerol kinase (n-C18:0) | ATP + 1,2-Diacyl-sn-glycerol dioctadecanoyl ⇌ ADP + 1,2-dioctadecanoyl-sn-glycerol 3-phosphate | cytosol_0 | 2.7.1.107 | ENSB:LeGToE60u2rcCRi | -
rxn08812_c0: Lysophospholipase L1 (2-acylglycerophosphoglycerol, n-C14:1) (periplasm) | H2O + 1-Acyl-sn-glycero-3-phosphoglycerol tetradec-7-enoyl ⇌ H+ + Glycerophosphoglycerol + tetradecenoate | cytosol_0 | 3.1.1.5 | ENSB:kb0FKeDxeIgIpbU or ENSB:Cf0GE7V3GXpdWh1 | -
rxn08846_c0: Lysophospholipase L2 (2-acylglycerophosphoglycerol, n-C14:0) | H2O + 2-Acyl-sn-glycero-3-phosphoglycerol tetradecanoyl ⇌ H+ + Glycerophosphoglycerol + Myristic acid | cytosol_0 | 3.1.1.5 | ENSB:kb0FKeDxeIgIpbU or ENSB:Cf0GE7V3GXpdWh1 | -
rxn08851_c0: Lysophospholipase L2 (2-acylglycerophosphoglycerol, n-C18:1) | H2O + 2-Acyl-sn-glycero-3-phosphoglycerol octadec-11-enoyl ⇌ H+ + Glycerophosphoglycerol + octadecenoate | cytosol_0 | 3.1.1.5 | ENSB:kb0FKeDxeIgIpbU or ENSB:Cf0GE7V3GXpdWh1 | -
rxn08811_c0: Lysophospholipase L1 (2-acylglycerophosphoglycerol, n-C14:0) (periplasm) | H2O + 1-Acyl-sn-glycero-3-phosphoglycerol tetradecanoyl ⇌ H+ + Glycerophosphoglycerol + Myristic acid | cytosol_0 | 3.1.1.5 | ENSB:kb0FKeDxeIgIpbU or ENSB:Cf0GE7V3GXpdWh1 | -
rxn08816_c0: Lysophospholipase L1 (2-acylglycerophosphoglycerol, n-C18:1) (periplasm) | H2O + 1-Acyl-sn-glycero-3-phosphoglycerol octadec-11-enoyl ⇌ H+ + Glycerophosphoglycerol + octadecenoate | cytosol_0 | 3.1.1.5 | ENSB:kb0FKeDxeIgIpbU or ENSB:Cf0GE7V3GXpdWh1 | -
rxn08849_c0: Lysophospholipase L2 (2-acylglycerophosphoglycerol, n-C16:1) | H2O + 2-Acyl-sn-glycero-3-phosphoglycerol hexadec-9-enoyl ⇌ H+ + Glycerophosphoglycerol + hexadecenoate | cytosol_0 | 3.1.1.5 | ENSB:Cf0GE7V3GXpdWh1 or ENSB:kb0FKeDxeIgIpbU | -
rxn09450_c0: fatty-acid--CoA ligase (hexadecenoate), peroxisomal | ATP + CoA + hexadecenoate → PPi + AMP + Hexadecenoyl-CoA | cytosol_0 | - | ENSB:bpHfWU_FVZHX7kk or ENSB:5sOJ1Am0DArutr4 or ENSB:KHJulUVhZdMZnhc or ENSB:7PXAZVENi4UV1PI or ENSB:tKU-ZTX0INev43R or ENSB:qmIjH80kLfD-oSG | -
rxn09448_c0: fatty-acid--CoA ligase (octadecenoate) | ATP + CoA + octadecenoate → PPi + AMP + Octadecenoyl-CoA | cytosol_0 | - | ENSB:bpHfWU_FVZHX7kk or ENSB:qmIjH80kLfD-oSG or ENSB:7PXAZVENi4UV1PI or ENSB:tKU-ZTX0INev43R or ENSB:KHJulUVhZdMZnhc or ENSB:5sOJ1Am0DArutr4 | -
rxn00973_c0: citrate hydroxymutase | Citrate ⇌ Isocitrate | cytosol_0 | 4.2.1.3 | ENSB:8jH-3yRpAckfWct and unknown gene and ENSB:8jH-3yRpAckfWct and ENSB:lidEeCdKDeRP4IB and unknown gene | -
rxn02632_c0: (S,S)-Butane-2,3-diol:NAD+ oxidoreductase | NAD + (S,S)-2,3-Butanediol ⇌ NADH + H+ + (S)-Acetoin | cytosol_0 | - | ENSB:dl2VIarjr9ZqQxU | -
rxn05063_c0: carbamate hydro-lyase | H2O + Cyanate → Carbamate | cytosol_0 | 4.2.1.104 | ENSB:SGgKhf111nUPQRI | -
rxn13783_c0: DNA replication | → DNA replication | cytosol_0 | - | ENSB:NUT-RcGstT66MA3 and ENSB:eNyoC9srjoG-Abp and ENSB:_MlcW2Jiqkgg-Ot and unknown genes and ENSB:8Ll5VxV9-Y6axNS and unknown gene and ENSB:_Rzp5gNnEOHzEjz and ENSB:boR2tuj9SI_m61P and ENSB:wFEaMZ7xXo83CHN and unknown gene and ENSB:tyIJqAZ7d26SwOm and ENSB:7QlLYJO3Pt05UNs and ENSB:ad08CImvq-9saR6 and ENSB:JxIakETe673rmY- and ENSB:Tsza8LtQNT8uLwj and unknown gene and ENSB:zuRCuTlK9FyAjH4 and ENSB:uRnOFIir7sjwd9J and ENSB:wxLj1iDWNVvoI3S and unknown genes | -
rxn03046_c0: ATP:guanidinoethyyl-methyl-phosphate phosphotransferase | ATP + Guanidinoethyl methyl phosphate ⇌ ADP + H+ + N'-Phosphoguanidinoethyl methyl phosphate | cytosol_0 | 2.7.3.7 | ENSB:vGq4fi_Se0-0Z4a | -
rxn09240_c0: Sulfate adenyltransferase | H2O + ATP + GTP + Sulfate ⇌ Phosphate + PPi + GDP + H+ + APS | cytosol_0 | - | ENSB:CJiC1zDEH01LrOs and ENSB:Cq849cJoH2UH4qS | -
rxn05256_c0: AMP sulfite thioredoxin disulfide oxidoreductaseadenosine 5 phosphosulfate forming | APS + trdrd → AMP + H+ + Sulfite + trdox | cytosol_0 | 1.8.4.10 | unknown gene and ENSB:gJ2mz4PIcJ9Oggi | -
rxn02898_c0: O-Succinylbenzoyl-CoA 1,4-dihydroxy-2-naphthoate-lyase | Succinylbenzoyl-CoA → CoA + 1-4-Dihydroxy-2-naphthoate | cytosol_0 | 4.1.3.36 | ENSB:JTtBIOrmg61tO06 | -
rxn06488_c0: Deoxylimonate A-ring-lactonohydrolase | H2O + Deoxylimonate ⇌ H+ + Deoxylimononic acid D-ring-lactone | cytosol_0 | 3.1.1.46 | ENSB:Cf0GE7V3GXpdWh1 or ENSB:kb0FKeDxeIgIpbU | -
rxn10126_c0: succinate dehyrdogenase | FADH2 + Ubiquinone-8 → FAD + H+ + Ubiquinol-8 | cytosol_0 | - | (ENSB:4vTwVjAtVpJnLbu and ENSB:G764gYa9rJl-0lu) or ENSB:t-hE3F1HOWssAqf or ENSB:jjcC6aHnb9VdrEl | -
rxn03463_c0: rxn03463 | CMP-N-acetylneuraminate + GT1a ⇌ CMP + H+ + GQ1 | cytosol_0 | 2.4.99.8 | ENSB:F12NaLmFPByTwfS | -
rxn05814_c0: ATP:nucleoside-phosphate phosphotransferase | ATP + Nucleoside phosphate ⇌ ADP + NDP | cytosol_0 | 2.7.4.4 | ENSB:w9o5wHlyFgh5jC9 | -
rxn06056_c0: RCH2NH2:oxygen oxidoreductase(deaminating)(flavin-containing) | H2O + O2 + H+ + RCH2NH2 ⇌ NH3 + H2O2 + RCHO | cytosol_0 | 1.4.3.21, 1.4.3.4 | ENSB:UwK81Lkc1022qHr | -
rxn08296_c0: diacylglycerol kinase (n-C14:1) | ATP + 1,2-Diacyl-sn-glycerol ditetradec-7-enoyl ⇌ ADP + 1,2-ditetradec-7-enoyl-sn-glycerol 3-phosphate | cytosol_0 | 2.7.1.107 | ENSB:LeGToE60u2rcCRi | -
rxn08308_c0: CDP-diacylglycerol synthetase (n-C14:1) | CTP + 1,2-ditetradec-7-enoyl-sn-glycerol 3-phosphate ⇌ PPi + H+ + CDP-1,2-ditetradec-7-enoylglycerol | cytosol_0 | 2.7.7.41 | ENSB:6hYjOWAI0aQFQuj | -
rxn09207_c0: Phosphatidylserine syntase (n-C14:1) | L-Serine + CDP-1,2-ditetradec-7-enoylglycerol → CMP + 2 H+ + phosphatidylserine ditetradec-7-enoyl | cytosol_0 | 2.7.8.8 | ENSB:hucEtHlNqcI5y5Y or ENSB:ANLbBkUAAStwTyy | -
rxn09199_c0: Phosphatidylserine decarboxylase (n-C14:1) | 2 H+ + phosphatidylserine ditetradec-7-enoyl ⇌ CO2 + phosphatidylethanolamine ditetradec-7-enoyl | cytosol_0 | 4.1.1.65 | ENSB:uo_7fuDoPYBdwSK | -
rxn01604_c0: Formate:dihydrofolate ligase (ADP-forming) | ATP + Formate + Dihydrofolate ⇌ ADP + Phosphate + 10-Formyldihydrofolate | cytosol_0 | 6.3.4.17 | ENSB:cOt7J2ZA79OC-20 or ENSB:YLVdwV5OIcZFzIe | -
rxn05733_c0: O3 acetyl L serine thiosulfate 2 amino 2 carboxyethyltransferase reducing L cysteine forming | H2S2O3 + O-Acetyl-L-serine + trdrd → Acetate + H+ + Sulfite + L-Cysteine + trdox | cytosol_0 | 2.5.1.47, 2.5.1.49 | ENSB:ntd0RCJFABrLNij | -
rxn03185_c0: rxn03185 | CMP-N-acetylneuraminate + GD1a ⇌ CMP + H+ + GT1b | cytosol_0 | 2.4.99.8 | ENSB:F12NaLmFPByTwfS | -
rxn02687_c0: rxn02687 | NAD + (R)-Mandelate ⇌ NADH + H+ + Benzoylformate | cytosol_0 | 1.1.1.379, 1.2.1.- | ENSB:U-KDKxdsEH_eWVe or ENSB:XQVTTtiPTww6kKj | -
rxn08521_c0: reduced riboflavin NAD plus oxidoreductase | NADH + 2 H+ + Riboflavin ⇌ NAD + Reduced riboflavin | cytosol_0 | 1.5.1.30, 1.5.1.41 | ENSB:SV9pkRuwxe_NENM | -
rxn10060_c0: NAD kinase (dTTP) | NAD + TTP ⇌ NADP + H+ + dTDP | cytosol_0 | 2.7.1.23 | ENSB:e7NowYxyslh7BgM | -
rxn12638_c0: methionyl aminopeptidase | H2O + gly-pro-L → Glycine + L-Proline | cytosol_0 | - | (ENSB:IpblK-XnleviAZs or ENSB:aaxIlmqovkGnDwT) or ENSB:ZrTnBVPyW1uKSh3 or ENSB:VEqwASXa3AGEeu7 | -
rxn02268_c0: (S)-2-methylbutanoyl-CoA:oxygen 2,3-oxidoreductase | O2 + 2 2-Methylbutyryl-CoA → 2 H2O + 2 Tiglyl-CoA | cytosol_0 | 1.3.99.2 | ENSB:nor5tumYv0u3dvG or ENSB:0m61Ii_1JDaLjw1 | -
rxn05248_c0: FACOAL150(anteiso) | ATP + CoA + fa4 → PPi + AMP + fa4coa | cytosol_0 | 6.2.1.3 | ENSB:bpHfWU_FVZHX7kk or ENSB:KHJulUVhZdMZnhc or ENSB:5sOJ1Am0DArutr4 or ENSB:qmIjH80kLfD-oSG or ENSB:7PXAZVENi4UV1PI or ENSB:tKU-ZTX0INev43R | -
rxn08792_c0: lactate oxidation | L-Lactate + Ubiquinone-8 → Pyruvate + Ubiquinol-8 | cytosol_0 | 1.1.2.3 | ENSB:gc2kZB780rQXMEZ | -
rxn01599_c0: (1-Hydroxycyclohexan-1-yl)acetyl-CoA cyclohexanone-lyase | (1-Hydroxycyclohexan-1-yl)acetyl-CoA ⇌ Acetyl-CoA + H+ + Cyclohexanone | cytosol_0 | 4.1.3.35 | ENSB:Hu8EfFitszwF_zN or ENSB:1I2zmkGliTYcK6B | -
rxn06673_c0: Acetyl-CoA:carbon-dioxide ligase (ADP-forming) | Acetyl-CoA + Carboxybiotin-carboxyl-carrier protein → Malonyl-CoA + Holo-[carboxylase] | cytosol_0 | 6.4.1.2 | ENSB:xJfKdmpvhyzWTCQ and ENSB:6L5K4ssN2Ujq9Ag | -
rxn00730_c0: Malonyl-CoA:anthranilate N-malonyltransferase | Malonyl-CoA + Anthranilate ⇌ CoA + N-Malonylanthranilate | cytosol_0 | 2.3.1.113 | ENSB:Ay1Bvz5-VsynC5w | -
rxn06672_c0: biotin-carboxyl-carrier-protein:carbon-dioxide ligase (ADP-forming) | ATP + H2CO3 + Holo-[carboxylase] ⇌ ADP + Phosphate + H+ + Carboxybiotin-carboxyl-carrier protein | cytosol_0 | 6.3.4.14 | ENSB:pUG0NsYN5GWYTnh and ENSB:_FD4hglQ3Nogye3 and ENSB:g7jNtxUIWqDk81Q and unknown gene | -
rxn02199_c0: Acetyl-CoA:chloramphenicol O3-acetyltransferase | Acetyl-CoA + Chloramphenicol ⇌ CoA + Chloramphenicol 3-acetate | cytosol_0 | 2.3.1.28 | ENSB:YfipG6CpEJUZ4eQ | -
rxn10256_c0: isopentadecanoyl-Diacylglycerol kinase | ATP + 1,2-Diisopentadecanoyl-sn-glycerol ⇌ ADP + 1,2-diisopentadecanoyl-sn-glycerol 3-phosphate | cytosol_0 | 2.7.1.107 | ENSB:LeGToE60u2rcCRi | -